1432_or_mb1_mdr_rdr_dp_mb2_lib_bz_fix (JorgeAEP/JorgeEspejel_MasterThesis): Aromatic Compounds Degradation, Nicotinic acid pathway
Organism: an organism or community that the file does not name
6 reactions and 7 genes.
The model file names no subsystems; reactions are grouped by the subsystem or pathway that their identifiers have in BiGG, VMH, KEGG or MetaCyc, so a group may be only a fragment of its pathway.

1. Nicotinic acid 6 Hydroxylase
   Nicotinate + 0.5 O2 → 6-Hydroxynicotinate  (cytosol)
   Genes: KOCFGI_04859 and KOCFGI_04860
   MetaNetX MNXR101859

2. 6 hydroxynicotinic acid monooxygenase, EC 1.14.13.114
   6-Hydroxynicotinate + 2 H+ + NADH + O2 → CO2 + 2,5-Dihydroxypyridine + H2O + NAD+  (cytosol)
   Genes: KOCFGI_04861
   Rhea 27333, 27334; KEGG R08764; MetaNetX MNXR95097

3. 2 5 dihydroxypyridine dioxygenase, EC 1.13.11.9
   2,5-Dihydroxypyridine + O2 → H+ + N-Formyl maleamic acid  (cytosol)
   Genes: KOCFGI_04865
   Rhea 27522, 27523; KEGG R09125; MetaNetX MNXR103381

4. N Formyl maleate deformylase, EC 3.5.1.106
   H2O + N-Formyl maleamic acid → Formate + H+ + Maleamate  (cytosol)
   Genes: KOCFGI_04862
   Rhea 30843, 30844; KEGG R09126; MetaNetX MNXR101944

5. Pyrazinamidase, EC 3.5.1.107
   H2O + Maleamate → Maleate + Ammonium  (cytosol)
   Genes: KOCFGI_04864
   Rhea 27385, 27386; KEGG R03540; MetaNetX MNXR101345

6. Maleate cis trans isomerase, EC 5.2.1.1
   Maleate ⇌ Fumarate  (cytosol)
   Genes: KOCFGI_04863
   Rhea 13169, 13170; KEGG R01087; MetaNetX MNXR101342

Genes: KOCFGI_04861, KOCFGI_04863, KOCFGI_04859, KOCFGI_04860, KOCFGI_04862, KOCFGI_04865, KOCFGI_04864